Synthesis and degradation of ketone bodies in Helicobacter pylori HUP-B14
Subsystem of Path2Models BMID000000142666, a genome-scale metabolic model of Helicobacter pylori HUP-B14. It holds 2 reactions and 3 genes.
The model assigns no subsystems; reactions are grouped by the KEGG pathway of their KEGG reaction, so a group may be only a fragment of its pathway. Arrows are two-way because the pipeline did not curate directions.

1. succinyl-CoA:acetoacetate CoA-transferase (MNXR3946_i), EC 2.8.3.5
   acetoacetate + succinyl-CoA(5-) <=> acetoacetyl-CoA(4-) + succinate(2-)  (intracellular)
   Genes: HPB14_03230 or HPB14_03235

2. Acetyl-CoA:acetyl-CoA C-acetyltransferase (MNXR341_i), EC 2.3.1.16, 2.3.1.9
   CoA + acetoacetyl-CoA(4-) <=> 2 acetyl-CoA(4-)  (intracellular)
   Genes: HPB14_03240